One subsystem of iML1515_plus_SACA (klamt-lab/SACA_calculations), a genome-scale metabolic model of Escherichia coli str. K-12 substr. MG1655: 20 reactions and 18 genes.
The model file names no subsystems; reactions are grouped by the subsystem or pathway that their identifiers have in BiGG, VMH, KEGG or MetaCyc, so a group may be only a fragment of its pathway.

1. Succinyl-diaminopimelate desuccinylase, EC 3.5.1.18
   H2O + N-Succinyl-LL-2,6-diaminoheptanedioate => LL-2,6-Diaminoheptanedioate + Succinate  (cytosol)
   Genes: dapE

2. Diaminopimelate epimerase, EC 5.1.1.7
   LL-2,6-Diaminoheptanedioate <=> Meso-2,6-Diaminoheptanedioate  (cytosol)
   Genes: dapF

3. Diaminopimelate decarboxylase, EC 4.1.1.20
   Meso-2,6-Diaminoheptanedioate + H+ => CO2 + L-Lysine  (cytosol)
   Genes: lysA

4. Lysine 2,3-aminomutase, EC 5.4.3.2
   L-Lysine <=> (3S)-3,6-Diaminohexanoate  (cytosol)
   Genes: epmB

5. Lysine decarboxylase, EC 4.1.1.18
   H+ + L-Lysine => 1,5-Diaminopentane + CO2  (cytosol)
   Genes: cadA

6. Homoserine kinase, EC 2.7.1.39
   ATP + L-Homoserine => ADP + H+ + O-Phospho-L-homoserine  (cytosol)
   Genes: thrB

7. Threonine synthase, EC 4.2.3.1
   H2O + O-Phospho-L-homoserine => Phosphate + L-Threonine  (cytosol)
   Genes: thrC

8. Threonine aldolase, EC 4.1.2.5, 4.1.2.48
   L-Threonine => Acetaldehyde + Glycine  (cytosol)
   Genes: ltaE

9. Succinyldiaminopimelate transaminase, EC 2.6.1.17
   2-Oxoglutarate + N-Succinyl-LL-2,6-diaminoheptanedioate <=> L-Glutamate + N-Succinyl-2-L-amino-6-oxoheptanedioate  (cytosol)
   Genes: serC

10. Aspartate kinase, EC 2.7.2.4
   L-Aspartate + ATP <=> 4-Phospho-L-aspartate + ADP  (cytosol)
   Genes: lysC

11. Aspartate-semialdehyde dehydrogenase, EC 1.2.1.11
   L-Aspartate 4-semialdehyde + NADP+ + Phosphate <=> 4-Phospho-L-aspartate + H+ + NADPH  (cytosol)
   Genes: asd

12. Homoserine dehydrogenase (NADPH), EC 1.1.1.3
   L-Homoserine + NADP+ <=> L-Aspartate 4-semialdehyde + H+ + NADPH  (cytosol)
   Genes: thrA

13. Dihydrodipicolinate synthase
   L-Aspartate 4-semialdehyde + Pyruvate => 2,3-Dihydrodipicolinate + 2 H2O + H+  (cytosol)
   Genes: dapA

14. Dihydrodipicolinate reductase (NADPH), EC 1.3.1.26
   2,3-Dihydrodipicolinate + H+ + NADPH => NADP+ + 2,3,4,5-Tetrahydrodipicolinate  (cytosol)
   Genes: dapB

15. Tetrahydrodipicolinate succinylase, EC 2.3.1.117
   H2O + Succinyl-CoA + 2,3,4,5-Tetrahydrodipicolinate => CoA + N-Succinyl-2-L-amino-6-oxoheptanedioate  (cytosol)
   Genes: dapD

16. Phospho-L-threonine phosphatase (periplasmic), EC 3.1.3
   H2O + L-Threonine O-3-phosphate => Phosphate + L-Threonine  (periplasm)
   Genes: phoA

17. L-allo-Threonine Aldolase
   L-Allo-threonine => Acetaldehyde + Glycine  (cytosol)
   Genes: ltaE

18. L-allo-threonine dehydrogenase, EC 1.1.1.381
   L-Allo-threonine + NADP+ <=> L-2-Amino-3-oxobutanoate + H+ + NADPH  (cytosol)
   Genes: ydfG

19. L-2-amino-3-oxobutanoate decarboxylation (spontaneous), EC 1.1.1.381
   L-2-Amino-3-oxobutanoate + H+ => Aminoacetone + CO2  (cytosol)
   Genes: none (spontaneous)

20. Aminopropanol dehydrogenase reversible, EC 2.3.1.37, 1.1.1.75
   Aminoacetone + H+ + NADH <=> 1-Aminopropan-2-ol + NAD+  (cytosol)
   Genes: gldA

Genes: epmB, dapE, dapF, dapB, thrB, serC, thrC, dapA, lysC, asd, lysA, thrA, phoA, cadA, dapD, ltaE, ydfG, gldA

Subsystem: Threonine and Lysine Metabolism